De Novo Triacylglycerol Biosynthesis TG(20:0/17:0/i-20:0) (SMP0109183, PW110226)

Organism: Bos taurus
Category: Metabolic

Summary
A triglyceride (TG, triacylglycerol, TAG, or triacylglyceride) is an ester derived from glycerol and three fatty acids. Triglycerides are the main constituents of body fat in humans and other animals, as well as vegetable fat. They are also present in the blood to enable the bidirectional transference of adipose fat and blood glucose from the liver, and are a major component of human skin oils (Wikipedia). De novo biosynthesis of triglycerides is also known as the phosphatidic acid pathway, and it is mainly associated with the liver and adipose tissue. All membrane-localized enzymes are coloured dark green in the image. First, dihydroxyacetone phosphate (or glycerone phosphate) from glycolysis is used by the cytosolic enzyme glycerol-3-phosphate dehydrogenase [NAD(+)] to synthesize sn-glycerol 3-phosphate. Second, the mitochondrial outer membrane enzyme glycerol-3-phosphate acyltransferase esterifies an acyl-group to the sn-1 position of sn-glycerol 3-phosphate to form 1-acyl-sn-glycerol 3-phosphate (lysophosphatidic acid or LPA). The next three steps are localized to the endoplasmic reticulum membrane. The enzyme 1-acyl-sn-glycerol-3-phosphate acyltransferase converts LPA into phosphatidic acid (1,2-diacyl-sn-glycerol 3-phosphate) by esterifying an acyl-group to the sn-2 position of the glycerol backbone. Next, magnesium-dependent phosphatidate phosphatase catalyzes the conversion of phosphatidic acid into diacylglycerol. Last, the enzyme diacylglycerol O-acyltransferase synthesizes triacylglycerol from diacylglycerol and a fatty acyl-CoA.

Proteins
Glycerol-3-phosphate dehydrogenase [NAD(+)], cytoplasmic (GPD1, Q5EA88); Dihydroxyacetone phosphate acyltransferase (GNPAT, A4IF87); Lipin 1 (LPIN1, E1BPE8); Diacylglycerol O-acyltransferase 1 (DGAT1, Q8MK44); 1-acyl-sn-glycerol-3-phosphate acyltransferase alpha (AGPAT1, Q95JH2)

Metabolites
Coenzyme A; DG(20:0/17:0/0:0); Dihydroxyacetone phosphate; Eicosanoyl-CoA; Glycerol 3-phosphate; Heptadecanoyl-CoA; Hydrogen Ion; Isoeicosanoyl-CoA; LPA(20:0/0:0); NAD; NADH; PA(20:0/17:0); Phosphate; TG(20:0/17:0/i-20:0); Water

Steps
1. NADH + Dihydroxyacetone phosphate + Hydrogen Ion => NAD + Glycerol 3-phosphate; catalyst: Glycerol-3-phosphate dehydrogenase [NAD(+)], cytoplasmic (GPD1)
2. Eicosanoyl-CoA + Glycerol 3-phosphate => Coenzyme A + LPA(20:0/0:0); catalyst: Dihydroxyacetone phosphate acyltransferase (GNPAT)
3. Transport: LPA(20:0/0:0) [Mitochondrial Outer Membrane] => LPA(20:0/0:0) [Endoplasmic Reticulum Membrane]
4. LPA(20:0/0:0) + Heptadecanoyl-CoA => Coenzyme A + PA(20:0/17:0); catalyst: 1-acyl-sn-glycerol-3-phosphate acyltransferase alpha (AGPAT1)
5. PA(20:0/17:0) + Water => DG(20:0/17:0/0:0) + Phosphate; catalyst: Lipin 1 (LPIN1)
6. DG(20:0/17:0/0:0) + Isoeicosanoyl-CoA => Coenzyme A + TG(20:0/17:0/i-20:0); catalyst: Diacylglycerol O-acyltransferase 1 (DGAT1)

Linked pathways
Glycolysis via Dihydroxyacetone phosphate